# Biosynthesis of secondary metabolites - Kwoniella europaea (part 3 of 3)
KEGG pathway ker01110
Organism: Kwoniella europaea (Eukaryotes > Fungi > Basidiomycetes > Tremellomycetes)
Derived from the reference map by orthology, which does not show that the pathway is active here.

Further reactions
* 2-Polyprenyl-6-methoxyphenol <=> 2-Polyprenyl-6-methoxy-1,4-benzoquinone. 2-Polyprenyl-6-methoxyphenol + Oxygen <=> 2-Polyprenyl-6-methoxy-1,4-benzoquinone + H2O (R08773, EC 1.14.13.-). Catalysed by 4-hydroxy-3-polyprenylbenzoate 5-hydroxylase / 2-methoxy-6-polyprenylphenol 4-hydroxylase: V865_001651.
* 2-Polyprenyl-6-methoxy-1,4-benzoquinone <=> 2-Polyprenyl-3-methyl-6-methoxy-1,4-benzoquinone. 2-Polyprenyl-6-methoxy-1,4-benzoquinone + S-Adenosyl-L-methionine <=> 2-Polyprenyl-3-methyl-6-methoxy-1,4-benzoquinone + S-Adenosyl-L-homocysteine (R08774). Catalysed by 2-methoxy-6-polyprenyl-1,4-benzoquinol methylase: V865_000843.
* 2-Polyprenyl-3-methyl-5-hydroxy-6-methoxy-1,4-benzoquinone <=> Ubiquinone. 2-Polyprenyl-3-methyl-5-hydroxy-6-methoxy-1,4-benzoquinone + S-Adenosyl-L-methionine <=> Ubiquinone + S-Adenosyl-L-homocysteine (R08781, EC 2.1.1.64). Catalysed by polyprenyldihydroxybenzoate methyltransferase / 3-demethylubiquinol 3-O-methyltransferase: V865_005971.
* 2-Polyprenyl-3-methyl-6-methoxy-1,4-benzoquinone <=> 2-Polyprenyl-3-methyl-5-hydroxy-6-methoxy-1,4-benzoquinone. 2-Polyprenyl-3-methyl-6-methoxy-1,4-benzoquinone + NADH + Oxygen <=> 2-Polyprenyl-3-methyl-5-hydroxy-6-methoxy-1,4-benzoquinone + NAD+ + H2O (R13408, EC 1.14.13.253). Catalysed by 3-demethoxyubiquinone 3-hydroxylase (NADH): V865_006001 (91104802).
* D-Fructose 6-phosphate <=> D-Fructose 1,6-bisphosphate. ATP + D-Fructose 6-phosphate <=> ADP + D-Fructose 1,6-bisphosphate (R00756, EC 2.7.1.11). Catalysed by 6-phosphofructokinase 1: V865_005727 (91104528).
* D-Fructose 1,6-bisphosphate <=> Glycerone phosphate + D-Glyceraldehyde 3-phosphate (R01068, EC 4.1.2.13). Catalysed by fructose-bisphosphate aldolase, class II: V865_005390 (91104191), V865_008578 (91107379).
* D-Glyceraldehyde 3-phosphate <=> Glycerone phosphate (R01015, EC 5.3.1.1). Catalysed by triosephosphate isomerase (TIM): V865_000518 (91099322).
* D-Glyceraldehyde 3-phosphate <=> 3-Phospho-D-glyceroyl phosphate. D-Glyceraldehyde 3-phosphate + Orthophosphate + NAD+ <=> 3-Phospho-D-glyceroyl phosphate + NADH + H+ (R01061, EC 1.2.1.12). Catalysed by glyceraldehyde 3-phosphate dehydrogenase (phosphorylating): V865_004697 (91103498), V865_006321 (91105122), V865_006356 (91105157).
* D-Glyceraldehyde 3-phosphate + D-Fructose 6-phosphate <=> D-Erythrose 4-phosphate + D-Xylulose 5-phosphate. D-Fructose 6-phosphate + D-Glyceraldehyde 3-phosphate <=> D-Erythrose 4-phosphate + D-Xylulose 5-phosphate (R01067, EC 2.2.1.1). Catalysed by transketolase: V865_005926 (91104727).
* D-Glyceraldehyde 3-phosphate + Sedoheptulose 7-phosphate <=> D-Xylulose 5-phosphate + D-Ribose 5-phosphate. Sedoheptulose 7-phosphate + D-Glyceraldehyde 3-phosphate <=> D-Ribose 5-phosphate + D-Xylulose 5-phosphate (R01641, EC 2.2.1.1). Catalysed by transketolase: V865_005926.
* D-Ribose 5-phosphate <=> 5-Phospho-alpha-D-ribose 1-diphosphate. ATP + D-Ribose 5-phosphate <=> AMP + 5-Phospho-alpha-D-ribose 1-diphosphate (R01049, EC 2.7.6.1). Catalysed by ribose-phosphate pyrophosphokinase: V865_000334 (91099138), V865_007301 (91106102).
* D-Ribose 5-phosphate <=> D-Ribulose 5-phosphate (R01056, EC 5.3.1.6). Catalysed by ribose 5-phosphate isomerase A: V865_006165 (91104966); ribose 5-phosphate isomerase B: V865_005384 (91104185).
* D-Glyceraldehyde 3-phosphate + Sedoheptulose 7-phosphate <=> D-Erythrose 4-phosphate + D-Fructose 6-phosphate. Sedoheptulose 7-phosphate + D-Glyceraldehyde 3-phosphate <=> D-Erythrose 4-phosphate + D-Fructose 6-phosphate (R08575, EC 2.2.1.2). Catalysed by transaldolase: V865_004100 (91102902), V865_007954 (91106755).
* D-Fructose 6-phosphate <=> D-Fructose 1,6-bisphosphate. D-Fructose 1,6-bisphosphate + H2O <=> D-Fructose 6-phosphate + Orthophosphate (R00762, EC 3.1.3.11). Catalysed by fructose-1,6-bisphosphatase I: V865_000819 (91099623).
* L-2-Aminoadipate <=> 2-Oxoadipate. L-2-Aminoadipate + 2-Oxoglutarate <=> 2-Oxoadipate + L-Glutamate (R01939, EC 2.6.1.39). Catalysed by aromatic amino acid aminotransferase I / 2-aminoadipate transaminase: V865_001887, V865_006494, V865_008211.
* 2-Oxoadipate <=> Glutaryl-CoA. 2-Oxoadipate + CoA + NAD+ <=> Glutaryl-CoA + CO2 + NADH + H+ (R01933, EC 1.2.1.-). Catalysed by dihydrolipoyl dehydrogenase: V865_006033; 2-oxoglutarate dehydrogenase E2 component (dihydrolipoamide succinyltransferase): V865_008493; 2-oxoadipate dehydrogenase E1 component: V865_006962 (91105763).
* Glutaryl-CoA <=> Crotonoyl-CoA. Glutaryl-CoA + Electron-transferring flavoprotein <=> Crotonoyl-CoA + Reduced electron-transferring flavoprotein + CO2 (R02488, EC 1.3.8.6). Catalysed by glutaryl-CoA dehydrogenase: V865_002641 (91101445).
* L-2-Aminoadipate <=> L-2-Aminoadipate adenylate. L-2-Aminoadipate + ATP <=> L-2-Aminoadipate adenylate + Diphosphate (R03098, EC 1.2.1.95). Catalysed by L-2-aminoadipate reductase: V865_000056 (91098860).
* L-2-Aminoadipate adenylate <=> alpha-Aminoadipoyl-S-acyl enzyme. L-2-Aminoadipate adenylate + Holo-Lys2 <=> alpha-Aminoadipoyl-S-acyl enzyme + AMP (R04863, EC 1.2.1.95). Catalysed by L-2-aminoadipate reductase: V865_000056.
* alpha-Aminoadipoyl-S-acyl enzyme <=> L-2-Aminoadipate 6-semialdehyde. alpha-Aminoadipoyl-S-acyl enzyme + NADPH + H+ <=> L-2-Aminoadipate 6-semialdehyde + Holo-Lys2 + NADP+ (R04390, EC 1.2.1.95). Catalysed by L-2-aminoadipate reductase: V865_000056.
* L-2-Aminoadipate 6-semialdehyde <=> N6-(L-1,3-Dicarboxypropyl)-L-lysine. N6-(L-1,3-Dicarboxypropyl)-L-lysine + NAD+ + H2O <=> L-Glutamate + L-2-Aminoadipate 6-semialdehyde + NADH + H+ (R02313, EC 1.5.1.9). Catalysed by alpha-aminoadipic semialdehyde synthase: V865_000957 (91099761).
* N6-(L-1,3-Dicarboxypropyl)-L-lysine <=> L-Lysine. N6-(L-1,3-Dicarboxypropyl)-L-lysine + NAD+ + H2O <=> L-Lysine + 2-Oxoglutarate + NADH + H+ (R00715, EC 1.5.1.7). Catalysed by saccharopine dehydrogenase (NAD+, L-lysine forming): V865_002801 (91101605).
* N6-(L-1,3-Dicarboxypropyl)-L-lysine <=> L-Lysine. N6-(L-1,3-Dicarboxypropyl)-L-lysine + NADP+ + H2O <=> L-Lysine + 2-Oxoglutarate + NADPH + H+ (R00716, EC 1.5.1.8). Catalysed by alpha-aminoadipic semialdehyde synthase: V865_000957.
* L-2-Aminoadipate 6-semialdehyde <=> N6-(L-1,3-Dicarboxypropyl)-L-lysine. N6-(L-1,3-Dicarboxypropyl)-L-lysine + NADP+ + H2O <=> L-Glutamate + L-2-Aminoadipate 6-semialdehyde + NADPH + H+ (R02315, EC 1.5.1.10). Catalysed by spermidine synthase / saccharopine dehydrogenase (NADP+, L-glutamate-forming): V865_000171.
* L-2-Aminoadipate <=> L-2-Aminoadipate 6-semialdehyde. L-2-Aminoadipate 6-semialdehyde + NAD+ + H2O <=> L-2-Aminoadipate + NADH + H+ (R03102, EC 1.2.1.31). Catalysed by aldehyde dehydrogenase family 7 member A1: V865_006598.
* L-2-Aminoadipate <=> L-2-Aminoadipate 6-semialdehyde. L-2-Aminoadipate 6-semialdehyde + NADP+ + H2O <=> L-2-Aminoadipate + NADPH + H+ (R03103, EC 1.2.1.31). Catalysed by aldehyde dehydrogenase family 7 member A1: V865_006598.
* Cephalosporin C <=> (7R)-7-(5-Carboxy-5-oxopentanoyl)aminocephalosporinate. Cephalosporin C + H2O + Oxygen <=> (7R)-7-(5-Carboxy-5-oxopentanoyl)aminocephalosporinate + Ammonia + Hydrogen peroxide (R07400, EC 1.4.3.3). Catalysed by D-amino-acid oxidase: V865_000028 (91098832), V865_000711 (91099515), V865_002113 (91100917), V865_006344 (91105145).
* S-Adenosyl-L-methionine <=> S-Adenosylmethioninamine. S-Adenosyl-L-methionine + H+ <=> S-Adenosylmethioninamine + CO2 (R00178, EC 4.1.1.50). Catalysed by S-adenosylmethionine decarboxylase: V865_000801 (91099605).
* L-Arginine <=> Urea + L-Ornithine. L-Arginine + H2O <=> L-Ornithine + Urea (R00551, EC 3.5.3.1). Catalysed by arginase: V865_000132 (91098936).
* Urea <=> Urea-1-carboxylate. ATP + Urea + HCO3- <=> ADP + Orthophosphate + Urea-1-carboxylate (R00774, EC 6.3.4.6). Catalysed by urea/guanidine carboxylase: V865_002679 (91101483).
* Prephenate <=> 3-(4-Hydroxyphenyl)pyruvate. Prephenate + NADP+ <=> 3-(4-Hydroxyphenyl)pyruvate + CO2 + NADPH + H+ (R01730, EC 1.3.1.13). Catalysed by prephenate dehydrogenase (NADP+): V865_004101 (91102903).
* Isocitrate <=> 2-Oxoglutarate. Isocitrate + NAD+ <=> 2-Oxoglutarate + CO2 + NADH + H+ (R00709, EC 1.1.1.41). Catalysed by isocitrate dehydrogenase (NAD+): V865_004395 (91103196), V865_005556 (91104357).
* Isocitrate <=> Oxalosuccinate. Isocitrate + NADP+ <=> Oxalosuccinate + NADPH + H+ (R01899, EC 1.1.1.42). Catalysed by isocitrate dehydrogenase: V865_008110 (91106911).
* Oxalosuccinate <=> 2-Oxoglutarate. Oxalosuccinate <=> 2-Oxoglutarate + CO2 (R00268, EC 1.1.1.42). Catalysed by isocitrate dehydrogenase: V865_008110.
* (S)-Malate <=> Fumarate. (S)-Malate <=> Fumarate + H2O (R01082, EC 4.2.1.2). Catalysed by fumarate hydratase, class II: V865_007001 (91105802).
* D-Glucose 1-phosphate <=> alpha-D-Glucose 6-phosphate (R00959, EC 5.4.2.2). Catalysed by phosphoglucomutase: V865_003335 (91102139).
* alpha-D-Glucose 6-phosphate <=> beta-D-Glucose 6-phosphate (R02739, EC 5.1.3.15, 5.3.1.9). Catalysed by glucose-6-phosphate 1-epimerase: V865_007158 (91105959); glucose-6-phosphate isomerase: V865_008115 (91106916).
* beta-D-Glucose 6-phosphate <=> D-Glucono-1,5-lactone 6-phosphate. beta-D-Glucose 6-phosphate + NADP+ <=> D-Glucono-1,5-lactone 6-phosphate + NADPH + H+ (R02736, EC 1.1.1.363, 1.1.1.49). Catalysed by glucose-6-phosphate 1-dehydrogenase: V865_000345 (91099149).
* D-Glucono-1,5-lactone 6-phosphate <=> 6-Phospho-D-gluconate. D-Glucono-1,5-lactone 6-phosphate + H2O <=> 6-Phospho-D-gluconate (R02035, EC 3.1.1.31). Catalysed by 6-phosphogluconolactonase: V865_000546 (91099350), V865_003024 (91101828).
* 6-Phospho-D-gluconate <=> D-Ribulose 5-phosphate. 6-Phospho-D-gluconate + NADP+ <=> D-Ribulose 5-phosphate + CO2 + NADPH + H+ (R01528, EC 1.1.1.44). Catalysed by 6-phosphogluconate dehydrogenase: V865_007156 (91105957), V865_007690 (91106491).
* 6-Phospho-D-gluconate <=> D-Ribulose 5-phosphate. 6-Phospho-D-gluconate + NAD+ <=> D-Ribulose 5-phosphate + CO2 + NADH + H+ (R10221, EC 1.1.1.343). Catalysed by 6-phosphogluconate dehydrogenase: V865_007156, V865_007690.
* beta-D-Glucose 6-phosphate <=> D-Glucono-1,5-lactone 6-phosphate. beta-D-Glucose 6-phosphate + NAD+ <=> D-Glucono-1,5-lactone 6-phosphate + NADH + H+ (R10907, EC 1.1.1.363). Catalysed by glucose-6-phosphate 1-dehydrogenase: V865_000345.
* alpha-D-Glucose 6-phosphate <=> beta-D-Fructose 6-phosphate (R02740, EC 5.3.1.9). Catalysed by glucose-6-phosphate isomerase: V865_008115.
* alpha-D-Glucose 6-phosphate <=> D-Fructose 6-phosphate (R13199, EC 5.3.1.9). Catalysed by glucose-6-phosphate isomerase: V865_008115.
* D-Glucose 1-phosphate <=> D-Glucose 6-phosphate (R08639, EC 5.4.2.2). Catalysed by phosphoglucomutase: V865_003335.
* D-Glucose 6-phosphate <=> D-Glucose. ATP + D-Glucose <=> ADP + D-Glucose 6-phosphate (R00299, EC 2.7.1.1). Catalysed by hexokinase: V865_006846 (91105647), V865_008188 (91106989).
* D-Glucono-1,5-lactone <=> D-Gluconic acid. D-Glucono-1,5-lactone + H2O <=> D-Gluconic acid (R01519, EC 3.1.1.17). Catalysed by gluconolactonase: V865_003415 (91102219), V865_003958 (91102760), V865_005621 (91104422).
* D-Gluconic acid <=> 6-Phospho-D-gluconate. ATP + D-Gluconic acid <=> ADP + 6-Phospho-D-gluconate (R01737, EC 2.7.1.12). Catalysed by gluconokinase: V865_005961 (91104762).
* D-Glucose 6-phosphate <=> D-Fructose 6-phosphate (R00771, EC 5.3.1.9). Catalysed by glucose-6-phosphate isomerase: V865_008115.
* D-Glucose 6-phosphate <=> 1D-myo-Inositol 3-phosphate (R07324, EC 5.5.1.4). Catalysed by myo-inositol-1-phosphate synthase: V865_003791 (91102594).
* 1D-myo-Inositol 3-phosphate <=> myo-Inositol. 1D-myo-Inositol 3-phosphate + H2O <=> myo-Inositol + Orthophosphate (R01187, EC 3.1.3.25). Catalysed by myo-inositol-1(or 4)-monophosphatase: V865_002653 (91101457), V865_005371 (91104172).
* myo-Inositol <=> 2,4,6/3,5-Pentahydroxycyclohexanone. myo-Inositol + NAD+ <=> 2,4,6/3,5-Pentahydroxycyclohexanone + NADH + H+ (R01183, EC 1.1.1.18). Catalysed by myo-inositol 2-dehydrogenase / D-chiro-inositol 1-dehydrogenase: V865_001866 (91100670), V865_006807 (91105608).
* Starch <=> D-Glucose 1-phosphate. Starch + Orthophosphate <=> Amylose + D-Glucose 1-phosphate (R02111, EC 2.4.1.1). Catalysed by glycogen phosphorylase: V865_004714 (91103515); glycogen debranching enzyme: V865_005452 (91104253).
* Starch <=> Maltose + Dextrin. Starch <=> Dextrin + Maltose (R02112, EC 3.2.1.1). Catalysed by alpha-amylase: V865_001928 (91100732).
* Maltodextrin <=> Maltose. Maltodextrin + H2O <=> Maltose (R11262, EC 3.2.1.1). Catalysed by alpha-amylase: V865_001928.
* alpha,alpha-Trehalose <=> D-Glucose. alpha,alpha-Trehalose + H2O <=> 2 D-Glucose (R00010, EC 3.2.1.28). Catalysed by alpha,alpha-trehalase: V865_000240 (91099044), V865_008203 (91107004).
* L-Homoserine <=> O-Succinyl-L-homoserine. Succinyl-CoA + L-Homoserine <=> CoA + O-Succinyl-L-homoserine (R01777, EC 2.3.1.46). Catalysed by homoserine O-acetyltransferase/O-succinyltransferase: V865_001414 (91100218).
* O-Succinyl-L-homoserine <=> Succinate + L-Cystathionine. O-Succinyl-L-homoserine + L-Cysteine <=> L-Cystathionine + Succinate (R03260, EC 2.5.1.48). Catalysed by cystathionine gamma-synthase: V865_003902 (91102704).
* Succinate <=> Succinyl-CoA. GTP + Succinate + CoA <=> GDP + Orthophosphate + Succinyl-CoA (R00432, EC 6.2.1.4). Catalysed by succinyl-CoA synthetase alpha subunit: V865_000176 (91098980); succinyl-CoA synthetase beta subunit: V865_006632 (91105433).
* Succinate <=> Succinyl-CoA. ITP + Succinate + CoA <=> IDP + Orthophosphate + Succinyl-CoA (R00727, EC 6.2.1.4). Catalysed by succinyl-CoA synthetase alpha subunit: V865_000176; succinyl-CoA synthetase beta subunit: V865_006632.
* Succinate <=> Fumarate. Quinone + Succinate <=> Hydroquinone + Fumarate (R02164, EC 1.3.5.1). Catalysed by succinate dehydrogenase (ubiquinone) flavoprotein subunit: V865_001615 (91100419); succinate dehydrogenase (ubiquinone) iron-sulfur subunit: V865_002269 (91101073); succinate dehydrogenase (ubiquinone) cytochrome b560 subunit: V865_001171 (91099975); succinate dehydrogenase (ubiquinone) membrane anchor subunit: V865_008545 (91107346).
* L-Threonine <=> Glycine. L-Threonine <=> Glycine + Acetaldehyde (R00751, EC 4.1.2.48). Catalysed by threonine aldolase: V865_007449 (91106250).
* L-Threonine <=> 2-Oxobutanoate. L-Threonine <=> 2-Oxobutanoate + Ammonia (R00996, EC 4.3.1.19). Catalysed by threonine dehydratase: V865_002693, V865_007163; L-serine/L-threonine ammonia-lyase: V865_001483, V865_001541.
* Fe-coproporphyrin III <=> Coproporphyrin III. Fe-coproporphyrin III + 2 H+ <=> Coproporphyrin III + Fe2+ (R11329, EC 4.99.1.9). Catalysed by protoporphyrin/coproporphyrin ferrochelatase: V865_005004.
* Aminofructose 6-phosphate <=> Iminoerythrose 4-phosphate. Aminofructose 6-phosphate + D-Ribose 5-phosphate <=> Iminoerythrose 4-phosphate + Sedoheptulose 7-phosphate (R06590, EC 2.2.1.1). Catalysed by transketolase: V865_005926.
* Cadaverine <=> 5-Aminopentanal. Cadaverine + H2O + Oxygen <=> 5-Aminopentanal + Ammonia + Hydrogen peroxide (R06740, EC 1.4.3.21). Catalysed by primary-amine oxidase: V865_000004, V865_000198, V865_000372, V865_005104, V865_005290, V865_008344.
* AMP <=> ADP. ADP + H2O <=> AMP + Orthophosphate (R00122, EC 3.6.1.5). Catalysed by Golgi apyrase: V865_004967.
* AMP <=> ADP. ATP + AMP <=> 2 ADP (R00127, EC 2.7.4.3). Catalysed by adenylate kinase: V865_004127 (91102929); adenylate kinase: V865_006920 (91105721).
* AMP <=> IMP. AMP + H2O <=> IMP + Ammonia (R00181, EC 3.5.4.6). Catalysed by AMP deaminase: V865_007540 (91106341).
* IMP <=> 1-(5'-Phosphoribosyl)-5-formamido-4-imidazolecarboxamide. IMP + H2O <=> 1-(5'-Phosphoribosyl)-5-formamido-4-imidazolecarboxamide (R01127, EC 3.5.4.10). Catalysed by phosphoribosylaminoimidazolecarboxamide formyltransferase / IMP cyclohydrolase: V865_006646 (91105447).
* IMP <=> Xanthosine 5'-phosphate. IMP + NAD+ + H2O <=> Xanthosine 5'-phosphate + NADH + H+ (R01130, EC 1.1.1.205). Catalysed by IMP dehydrogenase: V865_004334 (91103135).
* Xanthosine 5'-phosphate <=> Xanthosine. Xanthosine 5'-phosphate + H2O <=> Xanthosine + Orthophosphate (R02719, EC 3.1.3.5). Catalysed by 5'-nucleotidase: V865_004613 (91103414).
* AMP <=> ADP. Nucleoside triphosphate + AMP <=> NDP + ADP (R00333, EC 2.7.4.10). Catalysed by nucleoside-triphosphate--adenylate kinase: V865_005938 (91104739).
* L-Asparagine <=> L-Aspartate. L-Asparagine + H2O <=> L-Aspartate + Ammonia (R00485, EC 3.5.1.1). Catalysed by L-asparaginase: V865_007822 (91106623).
* Sulfate <=> Adenylyl sulfate. ATP + Sulfate <=> Diphosphate + Adenylyl sulfate (R00529, EC 2.7.7.4). Catalysed by sulfate adenylyltransferase: V865_001657 (91100461).
* L-Asparagine <=> L-Aspartate. ATP + L-Aspartate + L-Glutamine + H2O <=> AMP + Diphosphate + L-Asparagine + L-Glutamate (R00578, EC 6.3.5.4). Catalysed by asparagine synthase (glutamine-hydrolysing): V865_003678 (91102481).
* Ethanol <=> Acetaldehyde. Ethanol + NADP+ <=> Acetaldehyde + NADPH + H+ (R00746, EC 1.1.1.2). Catalysed by alcohol dehydrogenase (NADP+): V865_003131 (91101935), V865_003618 (91102421), V865_005297 (91104098), V865_005846 (91104647), V865_006572 (91105373).
* Ethanol <=> Acetaldehyde. Ethanol + NAD+ <=> Acetaldehyde + NADH + H+ (R00754, EC 1.1.1.1). Catalysed by S-(hydroxymethyl)glutathione dehydrogenase / alcohol dehydrogenase: V865_007863 (91106664); alcohol dehydrogenase, propanol-preferring: V865_000158 (91098962).
* 5-Phosphoribosylamine <=> 5-Phospho-alpha-D-ribose 1-diphosphate. 5-Phosphoribosylamine + Diphosphate + L-Glutamate <=> L-Glutamine + 5-Phospho-alpha-D-ribose 1-diphosphate + H2O (R01072, EC 2.4.2.14). Catalysed by amidophosphoribosyltransferase: V865_007444 (91106245).
* L-Leucine <=> 4-Methyl-2-oxopentanoate. L-Leucine + 2-Oxoglutarate <=> 4-Methyl-2-oxopentanoate + L-Glutamate (R01090, EC 2.6.1.42). Catalysed by branched-chain amino acid aminotransferase: V865_003313, V865_004540.
* Butanoyl-CoA <=> Crotonoyl-CoA. Butanoyl-CoA + FAD <=> FADH2 + Crotonoyl-CoA (R01175, EC 1.3.3.6, 1.3.8.7). Catalysed by acyl-CoA oxidase: V865_000033; acyl-CoA dehydrogenase: V865_005709 (91104510), V865_007114 (91105915); short-chain 2-methylacyl-CoA dehydrogenase: V865_003144 (91101948).
* L-Asparagine <=> 3-Cyano-L-alanine. L-Asparagine <=> 3-Cyano-L-alanine + H2O (R01267, EC 3.5.5.4, 4.2.1.65). Catalysed by beta-cyano-L-alanine hydratase/nitrilase: V865_002784.
* alpha-D-Glucose <=> beta-D-Glucose (R01602, EC 5.1.3.3). Catalysed by aldose 1-epimerase: V865_001096 (91099900), V865_005137 (91103938).
* beta-D-Glucose <=> beta-D-Glucose 6-phosphate. ATP + beta-D-Glucose <=> ADP + beta-D-Glucose 6-phosphate (R01600, EC 2.7.1.1). Catalysed by hexokinase: V865_006846, V865_008188.
* Apo-[acyl-carrier protein] <=> Acyl-carrier protein. CoA + Apo-[acyl-carrier protein] <=> Adenosine 3',5'-bisphosphate + Acyl-carrier protein (R01625, EC 2.7.8.7). Catalysed by holo-[acyl-carrier protein] synthase: V865_001550 (91100354).
* alpha-D-Glucose <=> alpha-D-Glucose 6-phosphate. ATP + alpha-D-Glucose <=> ADP + alpha-D-Glucose 6-phosphate (R01786, EC 2.7.1.1). Catalysed by hexokinase: V865_006846, V865_008188.
* Homoisocitrate <=> 2-Oxoadipate. Homoisocitrate + NAD+ <=> 2-Oxoadipate + CO2 + NADH + H+ (R01934, EC 1.1.1.87). Catalysed by homoisocitrate dehydrogenase: V865_003035 (91101839).
* (S)-3-Hydroxybutanoyl-CoA <=> Acetoacetyl-CoA. (S)-3-Hydroxybutanoyl-CoA + NAD+ <=> Acetoacetyl-CoA + NADH + H+ (R01975, EC 1.1.1.35). Catalysed by 3-hydroxyacyl-CoA dehydrogenase: V865_001741 (91100545).
* 2-Hexaprenyl-3-methyl-5-hydroxy-6-methoxy-1,4-benzoquinone <=> Ubiquinone-6. 2-Hexaprenyl-3-methyl-5-hydroxy-6-methoxy-1,4-benzoquinone + S-Adenosyl-L-methionine <=> Ubiquinone-6 + S-Adenosyl-L-homocysteine (R02175, EC 2.1.1.64). Catalysed by polyprenyldihydroxybenzoate methyltransferase / 3-demethylubiquinol 3-O-methyltransferase: V865_005971.
* N-Acetylornithine <=> N-Acetyl-L-glutamate 5-semialdehyde. N-Acetylornithine + 2-Oxoglutarate <=> N-Acetyl-L-glutamate 5-semialdehyde + L-Glutamate (R02283, EC 2.6.1.11). Catalysed by acetylornithine aminotransferase: V865_005433 (91104234).
* Bilirubin beta-diglucuronide <=> D-Urobilinogen. Bilirubin beta-diglucuronide + 2 H2O + 3 Reduced acceptor <=> D-Urobilinogen + 2 D-Glucuronate + 3 Acceptor (R04979, EC 3.2.1.31). Catalysed by beta-glucuronidase: V865_003427 (91102231).
* Prunasin <=> Mandelonitrile. Prunasin + H2O <=> Mandelonitrile + D-Glucose (R02558, EC 3.2.1.21). Catalysed by beta-glucosidase: V865_002471; beta-glucosidase: V865_000317, V865_000505, V865_002490, V865_006814, V865_007590.
* Prunasin <=> Amygdalin. Prunasin + D-Glucose <=> Amygdalin + H2O (R02985, EC 3.2.1.21). Catalysed by beta-glucosidase: V865_002471; beta-glucosidase: V865_000317, V865_000505, V865_002490, V865_006814, V865_007590.
* (S)-3-Hydroxybutanoyl-CoA <=> Crotonoyl-CoA. (S)-3-Hydroxybutanoyl-CoA <=> Crotonoyl-CoA + H2O (R03026, EC 4.2.1.17). Catalysed by enoyl-CoA hydratase: V865_001264 (91100068).
* (S)-2-Methylbutanoyl-CoA <=> 2-Methylbut-2-enoyl-CoA. (S)-2-Methylbutanoyl-CoA + Acceptor <=> 2-Methylbut-2-enoyl-CoA + Reduced acceptor (R03172, EC 1.3.8.5, 1.3.8.7). Catalysed by acyl-CoA dehydrogenase: V865_005709, V865_007114; short-chain 2-methylacyl-CoA dehydrogenase: V865_003144.
* Links (S)-2-Methylbutanoyl-CoA and CoA. (S)-2-Methylbutanoyl-CoA + Enzyme N6-(dihydrolipoyl)lysine <=> CoA + [Dihydrolipoyllysine-residue (2-methylpropanoyl)transferase] S-(2-methylbutanoyl)dihydrolipoyllysine (R03174, EC 2.3.1.168). Catalysed by 2-oxoisovalerate dehydrogenase E2 component (dihydrolipoyl transacylase): V865_004409 (91103210).
* 5-Phosphoribosylamine <=> 5'-Phosphoribosylglycinamide. ATP + 5-Phosphoribosylamine + Glycine <=> ADP + Orthophosphate + 5'-Phosphoribosylglycinamide (R04144, EC 6.3.4.13). Catalysed by phosphoribosylamine--glycine ligase / phosphoribosylformylglycinamidine cyclo-ligase: V865_003336 (91102140).
* 5'-Phosphoribosylglycinamide <=> 5'-Phosphoribosyl-N-formylglycinamide. 10-Formyltetrahydrofolate + 5'-Phosphoribosylglycinamide <=> Tetrahydrofolate + 5'-Phosphoribosyl-N-formylglycinamide (R04325, EC 2.1.2.2). Catalysed by phosphoribosylglycinamide formyltransferase: V865_007366 (91106167).
* 5'-Phosphoribosyl-N-formylglycinamide <=> 2-(Formamido)-N1-(5'-phosphoribosyl)acetamidine. ATP + 5'-Phosphoribosyl-N-formylglycinamide + L-Glutamine + H2O <=> ADP + Orthophosphate + 2-(Formamido)-N1-(5'-phosphoribosyl)acetamidine + L-Glutamate (R04463, EC 6.3.5.3). Catalysed by phosphoribosylformylglycinamidine synthase: V865_001619 (91100423).
* 2-(Formamido)-N1-(5'-phosphoribosyl)acetamidine <=> Aminoimidazole ribotide. ATP + 2-(Formamido)-N1-(5'-phosphoribosyl)acetamidine <=> ADP + Orthophosphate + Aminoimidazole ribotide (R04208, EC 6.3.3.1). Catalysed by phosphoribosylamine--glycine ligase / phosphoribosylformylglycinamidine cyclo-ligase: V865_003336.
* 1-(5-Phospho-D-ribosyl)-5-amino-4-imidazolecarboxylate <=> Aminoimidazole ribotide. 1-(5-Phospho-D-ribosyl)-5-amino-4-imidazolecarboxylate <=> Aminoimidazole ribotide + CO2 (R04209, EC 4.1.1.21). Catalysed by phosphoribosylaminoimidazole carboxylase: V865_002573 (91101377).
* 1-(5'-Phosphoribosyl)-5-amino-4-(N-succinocarboxamide)-imidazole <=> 1-(5'-Phosphoribosyl)-5-amino-4-imidazolecarboxamide. 1-(5'-Phosphoribosyl)-5-amino-4-(N-succinocarboxamide)-imidazole <=> Fumarate + 1-(5'-Phosphoribosyl)-5-amino-4-imidazolecarboxamide (R04559, EC 4.3.2.2). Catalysed by adenylosuccinate lyase: V865_002646 (91101450).
* 1-(5'-Phosphoribosyl)-5-amino-4-imidazolecarboxamide <=> 1-(5'-Phosphoribosyl)-5-formamido-4-imidazolecarboxamide. 10-Formyltetrahydrofolate + 1-(5'-Phosphoribosyl)-5-amino-4-imidazolecarboxamide <=> Tetrahydrofolate + 1-(5'-Phosphoribosyl)-5-formamido-4-imidazolecarboxamide (R04560, EC 2.1.2.3). Catalysed by phosphoribosylaminoimidazolecarboxamide formyltransferase / IMP cyclohydrolase: V865_006646.
* (2S,3S)-3-Hydroxy-2-methylbutanoyl-CoA <=> 2-Methylacetoacetyl-CoA. (2S,3S)-3-Hydroxy-2-methylbutanoyl-CoA + NAD+ <=> 2-Methylacetoacetyl-CoA + NADH + H+ (R04203, EC 1.1.1.35). Catalysed by 3-hydroxyacyl-CoA dehydrogenase: V865_001741.
* (2S,3S)-3-Hydroxy-2-methylbutanoyl-CoA <=> 2-Methylbut-2-enoyl-CoA. (2S,3S)-3-Hydroxy-2-methylbutanoyl-CoA <=> 2-Methylbut-2-enoyl-CoA + H2O (R04204, EC 4.2.1.17). Catalysed by enoyl-CoA hydratase: V865_001264.
* Homoisocitrate <=> (Z)-But-1-ene-1,2,4-tricarboxylate. Homoisocitrate <=> (Z)-But-1-ene-1,2,4-tricarboxylate + H2O (R04371, EC 4.2.1.36). Catalysed by homoaconitate hydratase: V865_007111 (91105912).
* Lathosterol <=> 7-Dehydrocholesterol. Lathosterol + 2 Ferrocytochrome b5 + Oxygen + 2 H+ <=> 7-Dehydrocholesterol + 2 Ferricytochrome b5 + 2 H2O (R07215, EC 1.14.19.20). Catalysed by Delta7-sterol 5-desaturase: V865_004445.
* Very-long-chain (3R)-3-hydroxyacyl-CoA <=> Very-long-chain 3-oxoacyl-CoA. Very-long-chain (3R)-3-hydroxyacyl-CoA + NADP+ <=> Very-long-chain 3-oxoacyl-CoA + NADPH + H+ (R10826, EC 1.1.1.330). Catalysed by 17beta-estradiol 17-dehydrogenase / very-long-chain 3-oxoacyl-CoA reductase: V865_001257 (91100061).
* Very-long-chain (3R)-3-hydroxyacyl-CoA <=> Very-long-chain trans-2,3-dehydroacyl-CoA. Very-long-chain (3R)-3-hydroxyacyl-CoA <=> Very-long-chain trans-2,3-dehydroacyl-CoA + H2O (R10827, EC 4.2.1.134). Catalysed by very-long-chain (3R)-3-hydroxyacyl-CoA dehydratase: V865_002136 (91100940).
* Very-long-chain trans-2,3-dehydroacyl-CoA <=> Very-long-chain acyl-CoA. Very-long-chain acyl-CoA + NADP+ <=> Very-long-chain trans-2,3-dehydroacyl-CoA + NADPH + H+ (R10828, EC 1.3.1.93). Catalysed by very-long-chain enoyl-CoA reductase: V865_002593 (91101397).
* UDP-glucose <=> D-Glucose 1-phosphate. UTP + D-Glucose 1-phosphate <=> Diphosphate + UDP-glucose (R00289, EC 2.7.7.9). Catalysed by UTP--glucose-1-phosphate uridylyltransferase: V865_007491 (91106292).
* UDP-glucose <=> Amylose. UDP-glucose + Amylose <=> UDP + Amylose (R00292, EC 2.4.1.11). Catalysed by glycogen synthase: V865_005832 (91104633); glycogenin: V865_004251 (91103053).
* D-Fructose <=> D-Fructose 6-phosphate. ATP + D-Fructose <=> ADP + D-Fructose 6-phosphate (R00760, EC 2.7.1.1). Catalysed by hexokinase: V865_006846, V865_008188.
* Sucrose <=> D-Fructose. Sucrose + H2O <=> D-Fructose + D-Glucose (R00801, EC 3.2.1.20, 3.2.1.26). Catalysed by alpha-glucosidase: V865_003442 (91102246), V865_006871 (91105672), V865_007265 (91106066); beta-fructofuranosidase: V865_007416 (91106217).
* UDP-glucose <=> alpha,alpha'-Trehalose 6-phosphate. UDP-glucose + alpha-D-Glucose 6-phosphate <=> UDP + alpha,alpha'-Trehalose 6-phosphate (R02737, EC 2.4.1.15). Catalysed by trehalose 6-phosphate synthase: V865_004252 (91103054); trehalose 6-phosphate synthase/phosphatase: V865_008294 (91107095).
* alpha,alpha'-Trehalose 6-phosphate <=> alpha,alpha-Trehalose. alpha,alpha'-Trehalose 6-phosphate + H2O <=> alpha,alpha-Trehalose + Orthophosphate (R02778, EC 3.1.3.12). Catalysed by trehalose 6-phosphate synthase/phosphatase: V865_008294.
* (S)-3-Methyl-2-oxopentanoic acid + Enzyme N6-(lipoyl)lysine <=> [Dihydrolipoyllysine-residue (2-methylpropanoyl)transferase] S-(2-methylbutanoyl)dihydrolipoyllysine + CO2 (R04225, EC 1.2.4.4). Catalysed by 2-oxoisovalerate dehydrogenase E1 component subunit alpha: V865_002568 (91101372); 2-oxoisovalerate dehydrogenase E1 component subunit beta: V865_001195 (91099999).
* Prephytoene diphosphate <=> all-trans-Phytoene + Diphosphate (R07270, EC 2.5.1.32). Catalysed by 15-cis-phytoene synthase / lycopene beta-cyclase: V865_008063.
* Episterol + 2 Ferrocytochrome b5 + Oxygen + 2 H+ <=> 5,7,24(28)-Ergostatrienol + 2 Ferricytochrome b5 + 2 H2O (R07505). Catalysed by Delta7-sterol 5-desaturase: V865_004445.
* Enzyme N6-(dihydrolipoyl)lysine + NAD+ <=> Enzyme N6-(lipoyl)lysine + NADH + H+ (R07618, EC 1.8.1.4). Catalysed by dihydrolipoyl dehydrogenase: V865_006033.

Other genes on the map
* V865_005748 (91104549): (RefSeq) uncharacterized protein [K01568; EC 4.1.1.1]
* V865_005241 (91104042): (RefSeq) uncharacterized protein [K20247; EC 4.4.1.36]

Modules complete in this genome
* Shikimate pathway, phosphoenolpyruvate + erythrose-4P => chorismate (M00022)
* Tryptophan biosynthesis, chorismate => tryptophan (M00023)
* C10-C20 isoprenoid biosynthesis, non-plant eukaryotes (M00367)
* Histidine biosynthesis, PRPP => histidine (M00026)
* Glyoxylate cycle (M00012)
* Ergocalciferol biosynthesis, FPP => ergosterol/ergocalciferol (M00102)
* Threonine biosynthesis, aspartate => homoserine => threonine (M00018)
* Lycopene biosynthesis, geranylgeranyl-PP => lycopene (M00097)
* Leucine biosynthesis, 2-oxoisovalerate => 2-oxoisocaproate (M00432)
* Heme biosynthesis, animals and fungi, glycine => heme (M00868)
* Ergothioneine biosynthesis, fungi, histidine => ergothioneine (M01061)
